Glycine, serine and threonine metabolism in Rhodopseudomonas palustris CGA009
Subsystem of EMBL GEMs Rhodopseudomonas palustris CGA009, a genome-scale metabolic model of Rhodopseudomonas palustris CGA009. It holds 3 reactions and 3 genes.
The model file names no subsystems; reactions are grouped by the subsystem or pathway that their identifiers have in BiGG, VMH, KEGG or MetaCyc, so a group may be only a fragment of its pathway.

1. Betaine-aldehyde dehydrogenase, EC 1.2.1.8
   Betaine aldehyde + H2O + NAD+ → Glycine betaine + 2 H+ + NADH  (cytosol)
   Genes: I8G32_RS00575 [WP_011155683_1]

2. L-cysteine, EC 4.2.1.22
   Hydrogen sulfide + L-Serine → L-Cysteine + H2O  (cytosol)
   Genes: I8G32_RS12090 [WP_011157909_1]

3. Glycine-cleavage complex, EC 1.4.4.2
   Glycine + H+ + Lipoylprotein → CO2 + S Aminomethyldihydrolipoylprotein  (cytosol)
   Genes: gcvP [WP_042441668_1]

Genes: I8G32_RS00575, I8G32_RS12090, gcvP